One subsystem of EMBL GEMs Leuconostoc pseudomesenteroides PS12, a genome-scale metabolic model of Leuconostoc pseudomesenteroides PS12: 7 reactions and 6 genes.
The model file names no subsystems; reactions are grouped by the subsystem or pathway that their identifiers have in BiGG, VMH, KEGG or MetaCyc, so a group may be only a fragment of its pathway.

1. Arabinose reductase, EC 1.1.1.2, 1.1.1.21
   L-Arabinose + H+ + NADPH <-> NADP+ + L Arabinitol  (cytosol)
   Genes: WP_004914856.1

2. Glyoxalate carboligase, EC 4.1.1.47
   2 Glyoxylate + H+ -> CO2 + 2 Hydroxy 3 oxopropanoate  (cytosol)

3. 2 hydroxy 3 oxopropionate reductase  NAD, EC 1.1.1, 1.1.1.60
   (R)-Glycerate + NAD+ <-> H+ + NADH + 2 Hydroxy 3 oxopropanoate  (cytosol)
   Genes: WP_004913477.1

4. Gluconokinase, EC 2.7.1.12
   ATP + D Gluconate -> 6-Phospho-D-gluconate + ADP + H+  (cytosol)
   Genes: WP_004910835.1

5. Maltodextrin glucosidase  dextrin
   2 H2O + Dextrin -> 2 D-Glucose  (cytosol)
   Genes: WP_004910022.1

6. B phosphoglucomutase, EC 5.4.2.6
   Beta D glucose 6 phosphate <-> Beta D Glucose 1 phosphate  (cytosol)
   Genes: WP_004915538.1

7. Salicin 6 phosphate glucohydrolase, EC 3.2.1.86
   H2O + Salicin 6-phosphate -> D-Glucose 6-phosphate + 2 Hydroxymethyl phenol  (cytosol)
   Genes: WP_036068181.1

Genes: WP_004914856.1, WP_004910835.1, WP_004913477.1, WP_004910022.1, WP_004915538.1, WP_036068181.1

Subsystem: Carbohydrates and related molecules